One subsystem of AGORA2 Salmonella enterica subsp enterica serovar Agona str SH10GFN094, a genome-scale metabolic model of Salmonella enterica subsp enterica serovar Agona str SH10GFN094, version 2.01: 20 reactions and 35 genes.

reaction | equation | compartment | EC | gene rule | PMID
aspartate kinase, irreversible | L-aspartate + ATP → 4-Phospho-L-aspartate + ADP | cytosol | - | 1262654.4.1450.peg or 1262654.4.2815.peg or 1262654.4.337.peg | -
aspartate-semialdehyde dehydrogenase | L-Aspartate 4-semialdehyde + Nicotinamide adenine dinucleotide phosphate + hydrogenphosphate ⇌ 4-Phospho-L-aspartate + proton + Nicotinamide adenine dinucleotide phosphate - reduced | cytosol | 1.2.1.11 | 1262654.4.4412_2.peg | -
Choline sulfate sulfohydrolase | Choline sulfate + Water → Choline + proton + sulfate | cytosol | 3.1.6.6 | F515_RS36695 | -
choline dehydrogenase | Choline + Nicotinamide adenine dinucleotide → betaine aldehyde + proton + Nicotinamide adenine dinucleotide - reduced | cytosol | 1.1.1.-, 1.1.1.1 | F515_RS29180 or F515_RS43010 or WP_000152567.1 or WP_000864936.1 or F515_RS42095 | -
homoserine dehydrogenase (NADH) | L-homoserine + Nicotinamide adenine dinucleotide ⇌ L-Aspartate 4-semialdehyde + proton + Nicotinamide adenine dinucleotide - reduced | cytosol | 1.1.1.3 | 1262654.4.1450_1.peg or 1262654.4.2815_1.peg | -
homoserine dehydrogenase (NADPH) | L-homoserine + Nicotinamide adenine dinucleotide phosphate ⇌ L-Aspartate 4-semialdehyde + proton + Nicotinamide adenine dinucleotide phosphate - reduced | cytosol | 1.1.1.3 | 1262654.4.1450.peg or 1262654.4.2815.peg | -
homoserine kinase | ATP + L-homoserine → ADP + proton + O-phosphonato-L-homoserine(2-) | cytosol | 2.7.1.39 | 1262654.4.1451_6.peg | -
Threonine Synthase | Water + O-phosphonato-L-homoserine(2-) → hydrogenphosphate + L-threonine | cytosol | 4.2.3.1 | 1262654.4.1452.peg | -
Threonine aldolase | L-threonine → Acetaldehyde + Glycine | cytosol | - | 1262654.4.194.peg | -
glycine-cleavage complex | Glycine + proton + Lipoylprotein → S-Aminomethyldihydrolipoylprotein + Carbon dioxide | cytosol | 1.4.4.2 | F515_RS34215 | -
glycine cleavage complex | S-Aminomethyldihydrolipoylprotein + 5,6,7,8-Tetrahydrofolate → Dihydrolipolprotein + 5,10-Methylenetetrahydrofolate + Ammonium | cytosol | 2.1.2.10 | (F515_RS34210 and F515_RS34205) or (F515_RS38655 or WP_001028589.1) | -
glycine-cleavage complex | Dihydrolipolprotein + Nicotinamide adenine dinucleotide → proton + Lipoylprotein + Nicotinamide adenine dinucleotide - reduced | cytosol | 1.8.1.4 | (F515_RS34215 and F515_RS34210) or (unknown gene and F515_RS34210 and unknown gene) or WP_000972961.1 | -
Glycine Hydroxymethyltransferase, Reversible | L-serine + 5,6,7,8-Tetrahydrofolate ⇌ Glycine + Water + 5,10-Methylenetetrahydrofolate | cytosol | 2.1.2.1 | 1262654.4.3012.peg | -
glycine C-acetyltransferase irreversible | Acetyl-CoA + Glycine → L-2-amino-3-oxobutanoic acid + Coenzyme A | cytosol | - | 1262654.4.2840_4.peg | -
L-threonine dehydrogenase | Nicotinamide adenine dinucleotide + L-threonine → L-2-amino-3-oxobutanoic acid + proton + Nicotinamide adenine dinucleotide - reduced | cytosol | 1.1.1.103 | 1262654.4.2839.peg | -
L-Threonine Deaminase | L-threonine → 2-Oxobutanoate + Ammonium | cytosol | 4.3.1.19 | 1262654.4.1013_3.peg or 1262654.4.4604_2.peg | -
O-carbamoyl-L-serine ammonia-lyase (decarboxylating; pyruvate-forming) | Water + proton + O-Carbamoyl-L-serine ⇌ Carbon dioxide + 2 Ammonium + Pyruvate | cytosol | - | WP_000624277.1 or WP_000626384.1 or WP_001518989.1 | -
Phosphoserine Transaminase | 3-phosphonatooxypyruvate(3-) + L-glutamate → 2-Oxoglutarate + O-Phospho-L-serine | cytosol | 2.6.1.52 | 1262654.4.147_2.peg | -
Phosphoserine Phosphatase (L-Serine) | Water + O-Phospho-L-serine → hydrogenphosphate + L-serine | cytosol | 3.1.3.3 | 1262654.4.1426_4.peg or 1262654.4.1427_4.peg or 1262654.4.698_4.peg | -
d_Serine deaminase | D-serine → Ammonium + Pyruvate | cytosol | 4.3.1.18 | F515_RS38070 or WP_000427987.1 | -

Genes: 1262654.4.4412_2.peg, 1262654.4.1450.peg, 1262654.4.2815.peg, 1262654.4.337.peg, F515_RS29180, F515_RS43010, WP_000152567.1, WP_000864936.1, F515_RS42095, F515_RS36695, F515_RS34215, F515_RS34210, F515_RS34205, F515_RS38655, WP_001028589.1, WP_000972961.1, 1262654.4.3012.peg, 1262654.4.2840_4.peg, 1262654.4.1450_1.peg, 1262654.4.2815_1.peg, 1262654.4.1451_6.peg, WP_000624277.1, WP_000626384.1, WP_001518989.1, 1262654.4.147_2.peg, 1262654.4.1426_4.peg, 1262654.4.1427_4.peg, 1262654.4.698_4.peg, F515_RS38070, WP_000427987.1, 1262654.4.194.peg, 1262654.4.2839.peg, 1262654.4.1013_3.peg, 1262654.4.4604_2.peg, 1262654.4.1452.peg

Subsystem: Glycine, serine, alanine, and threonine metabolism